Phenylethylamine Metabolism (SMP0645625)

Organism: Leminorella grimontii ATCC 33999 = DSM 5078
Category: Metabolite Pathway / Metabolic
Propagated by homology from SMP0002041

Summary:
The process of phenylethylamine metabolism starts with 2-phenylethylamine interacting with an oxygen molecule and a water molecule in the periplasmic space through a phenylethylamine oxidase. This reaction results in the release of a hydrogen peroxide, ammonium and phenylacetaldehyde. Phenylacetaldehyde is introduced into the cytosol and degraded into phenylacetate by reaction with a phenylacetaldehyde dehydrogenase. This reaction involves phenylacetaldehyde interacting with NAD, and a water molecule and then resulting in the release of NADH, and 2 hydrogen ion. Phenylacetate is then degraded. The first step involves phenylacetate interacting with an coenzyme A and an ATP driven phenylacetate-CoA ligase resulting in the release of a AMP, a diphosphate and a phenylacetyl-CoA. This resulting compound the interacts with a hydrogen ion, NADPH, and oxygen molecule through a ring 1,2-phenylacetyl-CoA epoxidase protein complex resulting in the release of a water molecule, an NADP and a 2-(1,2-epoxy-1,2-dihydrophenyl)acetyl-CoA. This compound is then metabolized by a ring 1,2 epoxyphenylacetyl-CoA isomerase resulting in a 2-oxepin-2(3H)-ylideneacetyl-CoA. This compound is then hydrolated through a oxepin-CoA hydrolase resulting in a 3-oxo-5,6-didehydrosuberyl-CoA semialdehyde. This commpound then interacts with a water molecule and NADP driven 3-oxo-5,6-dehydrosuberyl-CoA semialadehyde dehydrogenase resulting in 2 hydrogen ions, a NADPH and a 3-oxo-5,6-didehydrosuberyl-CoA. The resulting compound interacts with a coenzyme A and a 3-oxo-5,6 dehydrosuberyl-CoA thiolase resulting in an acetyl-CoA and a 2,3-didehydroadipyl-CoA. This resulting compound is the hydrated by a 2,3-dehydroadipyl-CoA hydratas resulting in a 3-hydroxyadipyl-CoA whuch is dehydrogenated through an NAD driven 3-hydroxyadipyl-CoA dehydrogenase resulting in a NADH, a hydrogen ion and a 3-oxoadipyl-CoA. The latter compound then interacts with conezyme A through a beta-ketoadipyl-CoA thiolase resulting in an acetyl-CoA and a succinyl-CoA. The succinyl-CoA is then integrated into the TCA cycle.